Gut microbiome atlas model msp_0215: Pantothenate and CoA biosynthesis
Organism: Dialister sp. Marseille-P5638 & CAG:357 (metagenomic species pangenome msp_0215)
10 reactions.
The model file names no subsystems; reactions are grouped by the subsystem or pathway that their identifiers have in BiGG, VMH, KEGG or MetaCyc, so a group may be only a fragment of its pathway.

1. 2-Acetolactate pyruvate-lyase (carboxylating), EC 2.2.1.6, 4.1.3.18
   2 Pyruvate + H+ => CO2 + ALCTT  (cytosol)

2. (R)-Pantoate:NADP+ 2-oxidoreductase, EC 1.1.1.169
   NADPH + H+ + 2-Dehydropantoate => NADP + Pantoate  (cytosol)

3. ATP:pantothenate 4'-phosphotransferase, EC 2.7.1.33, 2.7.1.34
   ATP + Pantetheine => ADP + Phosphopantetheine  (cytosol)

4. ATP:pantetheine-4'-phosphate adenylyltransferase, EC 2.7.7.3
   ATP + Phosphopantetheine <=> PPi + Dephospho-CoA  (cytosol)

5. ATP:dephospho-CoA 3'-phosphotransferase, EC 2.7.1.24
   ATP + Dephospho-CoA => ADP + CoA  (cytosol)

6. ATP:pantothenate 4'-phosphotransferase, EC 2.7.1.33
   ATP + N-Pantothenoylcysteine <=> ADP + (R)-4'-Phosphopantothenoyl-L-cysteine  (cytosol)

7. N-[(R)-4'-Phosphopantothenoyl]-L-cysteine carboxy-lyase, EC 4.1.1.36
   H+ + (R)-4'-Phosphopantothenoyl-L-cysteine => CO2 + Phosphopantetheine  (cytosol)

8. CoA:apo-[acyl-carrier-protein] pantetheinephosphotransferase, EC 2.7.8.7
   CoA + apo-ACP => Adenosine 3-5-bisphosphate + ACP  (cytosol)

9. ATP:pantothenate 4'-phosphotransferase, EC 2.7.1.33
   ATP + PAN => ADP + 4-phosphopantothenate  (cytosol)

10. phosphopantothenate-cysteine ligase, EC 6.3.2.5
   CTP + L-Cysteine + 4-phosphopantothenate => PPi + CMP + (R)-4'-Phosphopantothenoyl-L-cysteine  (cytosol)